One subsystem of Pseudomonas_aeruginosa_W16407_SEED_model (liaochen1988/Source_code_for_Pseudomonas_Metabolomics_Paper), a genome-scale metabolic model of Pseudomonas aeruginosa: 18 reactions and 25 genes.
The model file names no subsystems; reactions are grouped by the subsystem or pathway that their identifiers have in BiGG, VMH, KEGG or MetaCyc, so a group may be only a fragment of its pathway.

- H2O + N-Acetyl-L-aspartate <=> Acetate + L-Aspartate in the cytosol_0. N-Acetyl-L-aspartate amidohydrolase (EC 3.5.1.15), encoded by fig|287.6633.peg.5740.
- H2O + O2 + L-Aspartate => NH3 + H2O2 + Oxaloacetate in the cytosol_0. L-Aspartic acid:oxygen oxidoreductase (deaminating) (EC 1.4.3.16, 1.4.3.2), encoded by fig|287.6633.peg.4872.
- 2-Oxoglutarate + L-Aspartate <=> L-Glutamate + Oxaloacetate in the cytosol_0. L-Aspartate:2-oxoglutarate aminotransferase (EC 2.6.1.1), encoded by fig|287.6633.peg.6368 or fig|287.6633.peg.3450 or fig|287.6633.peg.830 or fig|287.6633.peg.5801 or fig|287.6633.peg.4757 or fig|287.6633.peg.286.
- L-Glutamine + D-fructose-6-phosphate <=> L-Glutamate + D-Glucosamine phosphate in the cytosol_0. L glutamine D fructose 6 phosphate isomerase deaminating (EC 2.6.1.16), encoded by fig|287.6633.peg.2381.
- 2 H2O + NAD + 1-Pyrroline-5-carboxylate <=> NADH + L-Glutamate + H+ in the cytosol_0. S 1 pyrroline 5 carboxylate NAD oxidoreductase (EC 1.5.1.12), encoded by fig|287.6633.peg.4850.
- H2O + NAD + L-Glutamate <=> NADH + NH3 + 2-Oxoglutarate + H+ in the cytosol_0. L-Glutamate:NAD+ oxidoreductase (deaminating) (EC 1.4.1.2, 1.4.1.3, 1.4.1.4), encoded by fig|287.6633.peg.2123.
- 2-Oxoglutarate + GABA <=> L-Glutamate + 4-Oxobutanoate in the cytosol_0. 4-Aminobutanoate:2-oxoglutarate aminotransferase (EC 2.6.1.19), encoded by fig|287.6633.peg.284.
- ATP + NH3 + L-Glutamate => ADP + Phosphate + L-Glutamine + H+ in the cytosol_0. L-Glutamate:ammonia ligase (ADP-forming) (EC 6.3.1.2), encoded by fig|287.6633.peg.5949.
- H2O + ATP + L-Aspartate + L-Glutamine => PPi + AMP + L-Glutamate + 2 H+ + L-Asparagine in the cytosol_0. L-aspartate:L-glutamine amido-ligase (AMP-forming) (EC 6.3.5.4), encoded by fig|287.6633.peg.59 or fig|287.6633.peg.3467 or fig|287.6633.peg.1704.
- H2O + NADP + L-Glutamate <=> NADPH + NH3 + 2-Oxoglutarate + H+ in the cytosol_0. L-Glutamate:NADP+ oxidoreductase (deaminating) (EC 1.4.1.3, 1.4.1.4), encoded by fig|287.6633.peg.5375.
- NADP + 2 L-Glutamate <=> NADPH + 2-Oxoglutarate + L-Glutamine + H+ in the cytosol_0. L-Glutamate:NADP+ oxidoreductase (transaminating) (EC 1.4.1.13), encoded by fig|287.6633.peg.5865 and fig|287.6633.peg.5866.
- H2O + L-Glutamine => NH3 + L-Glutamate in the cytosol_0. L-Glutamine amidohydrolase (EC 3.5.1.2, 3.5.1.38, 6.3.5.4), encoded by fig|287.6633.peg.3951.
- H2O + NADP + 4-Oxobutanoate => NADPH + Succinate + 2 H+ in the cytosol_0. Succinate-semialdehyde:NADP+ oxidoreductase (EC 1.2.1.16, 1.2.1.79), encoded by fig|287.6633.peg.5978.
- H2O + NAD + 4-Oxobutanoate => NADH + Succinate + 2 H+ in the cytosol_0. Succinate-semialdehyde:NAD+ oxidoreductase (EC 1.2.1.16, 1.2.1.24), encoded by fig|287.6633.peg.5978.
- ATP + L-Aspartate + Citrulline <=> PPi + AMP + 2 H+ + L-Argininosuccinate in the cytosol_0. L-Citrulline:L-aspartate ligase (AMP-forming) (EC 6.3.4.5), encoded by fig|287.6633.peg.1633.
- L-Argininosuccinate <=> L-Arginine + Fumarate in the cytosol_0. 2 Nomega L argininosuccinate arginine lyase fumarate forming (EC 4.3.2.1), encoded by fig|287.6633.peg.6112.
- L-Aspartate <=> NH3 + Fumarate in the cytosol_0. L-Aspartate ammonia-lyase (EC 3.5.1.38, 4.3.1.1), encoded by fig|287.6633.peg.6366.
- H2O + 2 ATP + CO2 + NH3 <=> 2 ADP + Phosphate + 3 H+ + Carbamoylphosphate in the cytosol_0. Carbon dioxide ammonia ligase ADP forming carbamate phosphorylating (EC 6.3.4.16, 6.3.4.16-), encoded by fig|287.6633.peg.1450.

Subsystem: Alanine, aspartate and glutamate metabolism